Butirosin and neomycin biosynthesis in Bacteroides helcogenes (strain ATCC 35417 / DSM 20613 / JCM 6297 / P 36-108)
Subsystem of Path2Models BMID000000141654, a genome-scale metabolic model of Bacteroides helcogenes (strain ATCC 35417 / DSM 20613 / JCM 6297 / P 36-108). It holds 3 reactions and 7 genes.
The model assigns no subsystems; reactions are grouped by the KEGG pathway of their KEGG reaction, so a group may be only a fragment of its pathway. Arrows are two-way because the pipeline did not curate directions.

1. ATP:D-glucose 6-phosphotransferase, EC 2.7.1.1, 2.7.1.2
   H(+) + beta-D-glucose 6-phosphate(2-) + ADP <-> ATP + D-glucopyranose  (intracellular)
   Genes: Bache_0065 or Bache_0254 or Bache_1619

2. FMNH2:NADP+ oxidoreductase, EC 1.5.1.-, 1.5.1.29, 1.5.1.38, 1.5.1.39
   2 H(+) + flavin mononucleotide + NADPH <-> FMNH2 + NADP(+)  (intracellular)
   Genes: MetaCyc_GHID_1347_MONOMER or MetaCyc_GHID_2123_MONOMER or MetaCyc_GHID_3093_MONOMER

3. FMNH2:NAD+ oxidoreductase, EC 1.5.1.-, 1.5.1.29, 1.5.1.39, 1.5.1.41, 1.5.1.42
   2 H(+) + NADH(2-) + flavin mononucleotide <-> FMNH2 + NAD(+)  (intracellular)
   Genes: MetaCyc_GHID_1015_MONOMER